Fructose and mannose metabolism in Streptococcus salivarius K12
Subsystem of AGORA2 Streptococcus salivarius K12, a genome-scale metabolic model of Streptococcus salivarius K12, version 2.01. It holds 10 reactions and 22 genes.

1. Fructose-2, 6-Bisphosphate 2-Phosphatase, EC 3.1.3.46
   beta-D-fructofuranose 2,6-bisphosphate(4-) + Water => D-Fructose 6-phosphate + hydrogenphosphate  (cytosol)
   Genes: WP_037597824.1 or RSSL_RS05400
   KEGG R02731; MetaNetX MNXR99466

2. Mannose-6-Phosphate Isomerase, EC 5.3.1.8
   D-Mannose 6-phosphate <=> D-Fructose 6-phosphate  (cytosol)
   Genes: WP_002891822.1 or WP_002891250.1 or RSSL_RS08895 or RSSL_RS06550
   KEGG R01819; MetaNetX MNXR101382

3. Fucokinase, EC 2.7.1.52
   ATP + L-fucose => ADP + L-Fucose 1-phosphate + proton  (cytosol)
   Genes: WP_002891617.1 or RSSL_RS02065 or WP_002885581.1 or RSSL_RS08155
   MetaNetX MNXR99595

4. Hexokinase (D-Mannose:ATP), EC 2.7.1.1, 2.7.1.7
   ATP + D-Mannose => ADP + proton + D-Mannose 6-phosphate  (cytosol)
   Rhea 11031; KEGG R01326; MetaNetX MNXR95795

5. salicylaldehyde:NAD+ oxidoreductase
   Water + Nicotinamide adenine dinucleotide + Salicylaldehyde <=> 2 proton + Nicotinamide adenine dinucleotide - reduced + Salicylic acid, o-Hydroxybenzoic acid  (cytosol)
   Genes: WP_014633004.1 or RSSL_RS06315

6. xylose isomerase, EC 5.3.1.5
   D-glucose <=> D-Fructose  (cytosol)
   Genes: WP_002883580.1 or RSSL_RS01110
   MetaNetX MNXR93649

7. Hexokinase (D-Fructose:ATP), EC 2.7.1.1, 2.7.1.4
   ATP + D-Fructose => ADP + D-Fructose 6-phosphate + proton  (cytosol)
   Genes: RSSL_RS08900 or WP_002891824.1
   KEGG R00867; MetaNetX MNXR100614

8. Ketohexokinase, EC 2.7.1.3
   ATP + D-Fructose => ADP + D-Fructose 1-phosphate + proton  (cytosol)
   Genes: RSSL_RS06035
   Rhea 18148; KEGG R00866; MetaNetX MNXR100936

9. D-Fructose 1-Phosphate D-Glyceraldehyde-3-Phosphate-Lyase, EC 4.1.2.13
   D-Fructose 1-phosphate <=> Dihydroxyacetone phosphate + D-Glyceraldehyde  (cytosol)
   Genes: RSSL_RS09690
   Rhea 30854; KEGG R02568; MetaNetX MNXR99460

10. Triokinase, EC 2.7.1.28
   ATP + D-Glyceraldehyde => ADP + Glyceraldehyde 3-phosphate + proton  (cytosol)
   Genes: RSSL_RS03205 or RSSL_RS03305 or RSSL_RS07050 or WP_002890452.1
   KEGG R01059; MetaNetX MNXR104940

Genes: RSSL_RS09690, WP_037597824.1, RSSL_RS05400, WP_002891617.1, RSSL_RS02065, WP_002885581.1, RSSL_RS08155, RSSL_RS08900, WP_002891824.1, RSSL_RS06035, WP_002891822.1, WP_002891250.1, RSSL_RS08895, RSSL_RS06550, WP_014633004.1, RSSL_RS06315, RSSL_RS03205, RSSL_RS03305, RSSL_RS07050, WP_002890452.1, WP_002883580.1, RSSL_RS01110